Caprolactam degradation - Salmonella bongori N268-08
KEGG pathway sbz00930
Organism: Salmonella bongori N268-08 (Prokaryotes > Bacteria > Enterobacteria > Salmonella)
Derived from the reference map by orthology, which does not show that the pathway is active here.
Class: Metabolism > Xenobiotics biodegradation and metabolism

Reactions
- 5-Carboxy-2-pentenoyl-CoA => (3S)-3-Hydroxyadipyl-CoA. 5-Carboxy-2-pentenoyl-CoA + H2O <=> (3S)-3-Hydroxyadipyl-CoA (R06942, EC 4.2.1.17). Catalysed by 3-hydroxyacyl-CoA dehydrogenase / enoyl-CoA hydratase / 3-hydroxybutyryl-CoA epimerase: A464_2501; 3-hydroxyacyl-CoA dehydrogenase / enoyl-CoA hydratase / 3-hydroxybutyryl-CoA epimerase / enoyl-CoA isomerase: A464_4037.
- (3S)-3-Hydroxyadipyl-CoA => 3-Oxoadipyl-CoA. (3S)-3-Hydroxyadipyl-CoA + NAD+ <=> 3-Oxoadipyl-CoA + NADH + H+ (R06941, EC 1.1.1.35). Catalysed by 3-hydroxyacyl-CoA dehydrogenase / enoyl-CoA hydratase / 3-hydroxybutyryl-CoA epimerase: A464_2501; 3-hydroxyacyl-CoA dehydrogenase / enoyl-CoA hydratase / 3-hydroxybutyryl-CoA epimerase / enoyl-CoA isomerase: A464_4037.
